Path2Models BMID000000141083: Phenylalanine, tyrosine and tryptophan biosynthesis
Organism: Veillonella parvula (strain ATCC 10790 / DSM 2008 / JCM 12972 / Te3)
28 reactions and 31 genes.
The model assigns no subsystems; reactions are grouped by the KEGG pathway of their KEGG reaction, so a group may be only a fragment of its pathway. Arrows are two-way because the pipeline did not curate directions.

1. L-tyrosine:2-oxoglutarate aminotransferase, EC 2.6.1.1, 2.6.1.5, 2.6.1.57, 2.6.1.9
   2-oxoglutarate + L-tyrosine zwitterion <=> 3-(4-hydroxyphenyl)pyruvate + L-glutamate  (intracellular)
   Genes: Vpar_0075 or Vpar_0132 or Vpar_1105

2. L-Tyrosine:oxygen oxidoreductase (deaminating), EC 1.4.3.2
   H(+) + H2O + dioxygen + L-tyrosine zwitterion <=> H(+) + NH4(+) + 3-(4-hydroxyphenyl)pyruvate + hydrogen peroxide  (intracellular)
   Genes: Vpar_0075 or Vpar_0132 or Vpar_1105

3. L-tyrosine:pyruvate aminotransferase, EC 2.6.1.58
   pyruvate + L-tyrosine zwitterion <=> 3-(4-hydroxyphenyl)pyruvate + L-alanine zwitterion  (intracellular)
   Genes: Vpar_0075 or Vpar_0132 or Vpar_1105

4. L-phenylalanine:pyruvate aminotransferase, EC 2.6.1.58
   pyruvate + L-phenylalanine <=> keto-phenylpyruvate + L-alanine zwitterion  (intracellular)
   Genes: Vpar_0075 or Vpar_0132 or Vpar_1105

5. L-Phenylalanine:2-oxoglutarate aminotransferase, EC 2.6.1.1, 2.6.1.24, 2.6.1.42, 2.6.1.5, 2.6.1.57, 2.6.1.58, 2.6.1.60, 2.6.1.7, 2.6.1.9
   2-oxoglutarate + L-phenylalanine <=> keto-phenylpyruvate + L-glutamate  (intracellular)
   Genes: Vpar_1105 or Vpar_0132 or Vpar_0075

6. Chorismate pyruvate-lyase (amino-accepting), EC 4.1.3.27
   H(+) + anthranilate + pyruvate + L-glutamate <=> chorismate(2-) + L-glutamine zwitterion  (intracellular)
   Genes: Vpar_0158 or Vpar_0159 or MetaCyc_GHOS_162_MONOMER

7. 5-O-(1-Carboxyvinyl)-3-phosphoshikimate phosphate-lyase (chorismate-forming), EC 4.2.3.5
   chorismate(2-) + phosphate <=> 5-O-(1-carboxylatovinyl)-3-phosphonatoshikimate  (intracellular)
   Genes: Vpar_1613 or MetaCyc_GHOS_1675_MONOMER

8. Phosphoenolpyruvate:3-phosphoshikimate 5-O-(1-carboxyvinyl)-transferase, EC 2.5.1.19
   3-phosphoshikimate + phosphoenolpyruvate <=> 5-O-(1-carboxylatovinyl)-3-phosphonatoshikimate + phosphate  (intracellular)
   Genes: Vpar_1612 or MetaCyc_GHOS_1674_MONOMER

9. chorismate pyruvate-lyase (amino-accepting; anthranilate-forming), EC 4.1.3.27
   H(+) + anthranilate + H2O + pyruvate <=> NH4(+) + chorismate(2-)  (intracellular)
   Genes: Vpar_0158 or Vpar_0159

10. Chorismate pyruvatemutase, EC 5.4.99.5
   chorismate(2-) <=> prephenate  (intracellular)
   Genes: Vpar_0898 or Vpar_1614 or MetaCyc_GHOS_1676_MONOMER

11. prephenate hydro-lyase (decarboxylating; phenylpyruvate-forming), EC 1.3.1.12, 4.2.1.51, 4.2.1.91
   H(+) + prephenate <=> CO(2) + H2O + keto-phenylpyruvate  (intracellular)
   Genes: Vpar_1614

12. 1-(2-Carboxyphenylamino)-1-deoxy-D-ribulose-5-phosphate carboxy-lyase(cyclizing), EC 4.1.1.48
   H(+) + 1-(2-carboxylatophenylamino)-1-deoxy-D-ribulose 5-phosphate(3-) <=> CO(2) + H2O + (1S,2R)-1-C-(indol-3-yl)glycerol 3-phosphate(2-)  (intracellular)
   Genes: Vpar_0161 or MetaCyc_GHOS_165_MONOMER

13. L-serine hydro-lyase [adding 1-C-(indol-3-yl)glycerol 3-phosphate; L-tryptophan and glyceraldehyde-3-phosphate-forming], EC 4.2.1.20
   H2O + D-glyceraldehyde 3-phosphate + L-tryptophan zwitterion <=> L-serine + (1S,2R)-1-C-(indol-3-yl)glycerol 3-phosphate(2-)  (intracellular)
   Genes: Vpar_0162 or Vpar_0163 or MetaCyc_GHOS_166_MONOMER

14. (1S,2R)-1-C-(indol-3-yl)glycerol 3-phosphate D-glyceraldehyde-3-phosphate-lyase, EC 4.1.2.8, 4.2.1.20
   indole + D-glyceraldehyde 3-phosphate <=> (1S,2R)-1-C-(indol-3-yl)glycerol 3-phosphate(2-)  (intracellular)
   Genes: Vpar_0163 or MetaCyc_GHOS_166_MONOMER

15. L-serine hydro-lyase (adding indole; L-tryptophan-forming), EC 4.2.1.122, 4.2.1.20
   H2O + L-tryptophan zwitterion <=> indole + L-serine  (intracellular)
   Genes: Vpar_0162 or Vpar_0163 or MetaCyc_GHOS_166_MONOMER

16. L-arogenate hydro-lyase (decarboxylating; L-phenylalanine-forming), EC 4.2.1.51, 4.2.1.91
   H(+) + L-arogenate(1-) <=> CO(2) + H2O + L-phenylalanine  (intracellular)
   Genes: Vpar_1614

17. L-phenylalanine:NAD+ oxidoreductase (deaminating), EC 1.4.1.20, 1.4.1.9
   H2O + NAD(+) + L-phenylalanine <=> H(+) + NADH(2-) + NH4(+) + keto-phenylpyruvate  (intracellular)
   Genes: Vpar_0075 or Vpar_0132 or Vpar_1105

18. L-Phenylalanine:oxygen oxidoreductase (deaminating), EC 1.4.3.2
   H2O + dioxygen + L-phenylalanine <=> NH4(+) + keto-phenylpyruvate + hydrogen peroxide  (intracellular)
   Genes: Vpar_0075 or Vpar_0132 or Vpar_1105

19. L-arogenate:2-oxoglutarate aminotransferase, EC 2.6.1.57, 2.6.1.78
   oxaloacetate + L-arogenate(1-) <=> L-aspartate(1-) + prephenate  (intracellular)
   Genes: Vpar_1105

20. L-arogenate:2-oxoglutarate aminotransferase, EC 2.6.1.79
   2-oxoglutarate + L-arogenate(1-) <=> prephenate + L-glutamate  (intracellular)
   Genes: Vpar_1105

21. Phosphoenolpyruvate:D-erythrose-4-phosphate C-(1-carboxyvinyl)transferase (phosphate hydrolysing, 2-carboxy-2-oxoethyl-forming), EC 2.5.1.54, 4.1.2.15
   H2O + D-erythrose 4-phosphate(2-) + phosphoenolpyruvate <=> 7-phospho-2-dehydro-3-deoxy-D-arabino-heptonate + phosphate  (intracellular)
   Genes: Vpar_1610 or MetaCyc_GHOS_1672_MONOMER

22. 2-Dehydro-3-deoxy-D-arabino-heptonate 7-phosphate phosphate-lyase (cyclyzing), EC 4.2.3.4, 4.6.1.3
   (-)-3-dehydroquinate + phosphate <=> 7-phospho-2-dehydro-3-deoxy-D-arabino-heptonate  (intracellular)
   Genes: Vpar_1611 or MetaCyc_GHOS_1673_MONOMER

23. N-(5-Phospho-D-ribosyl)anthranilate:pyrophosphate phosphoribosyl-transferase, EC 2.4.2.18
   anthranilate + 5-phosphoribosyl diphosphate <=> diphosphate(3-) + N-(5-phosphonato-beta-D-ribosyl)anthranilate  (intracellular)
   Genes: Vpar_0160 or MetaCyc_GHOS_164_MONOMER

24. N-(5-Phospho-beta-D-ribosyl)anthranilate ketol-isomerase, EC 5.3.1.24
   N-(5-phosphonato-beta-D-ribosyl)anthranilate <=> 1-(2-carboxylatophenylamino)-1-deoxy-D-ribulose 5-phosphate(3-)  (intracellular)
   Genes: Vpar_0161 or MetaCyc_GHOS_165_MONOMER

25. ATP:shikimate 3-phosphotransferase, EC 2.7.1.71
   H(+) + 3-phosphoshikimate + ADP <=> ATP + shikimate  (intracellular)
   Genes: Vpar_0791 or MetaCyc_GHOS_812_MONOMER or MetaCyc_GHOS_1103_MONOMER or MetaCyc_GHOS_1677_MONOMER

26. Shikimate:NADP+ 3-oxidoreductase, EC 1.1.1.25, 1.1.1.282
   H(+) + NADPH + 3-Dehydroshikimate <=> NADP(+) + shikimate  (intracellular)
   Genes: MetaCyc_GHOS_1677_MONOMER

27. 3-Dehydroquinate hydro-lyase, EC 4.2.1.10
   H2O + 3-Dehydroshikimate <=> (-)-3-dehydroquinate  (intracellular)
   Genes: Vpar_1618 or MetaCyc_GHOS_1680_MONOMER

28. 2-oxopropanal:D-fructose 1,6-bisphosphate glycerone-phosphotransferase, EC 2.2.1.11
   methylglyoxal + D-fructofuranose 1,6-bisphosphate(4-) <=> 1-deoxy-D-threo-hexo-2,5-diulose 6-phosphate + D-glyceraldehyde 3-phosphate  (intracellular)
   Genes: MetaCyc_GHOS_1179_MONOMER